A KEGG organism pathway
Organism: Burkholderia sp. KJ006 (Prokaryotes > Bacteria > Betaproteobacteria > Burkholderia)
Genes are placed on KEGG's reference pathway by orthology. The organism may not use every step.

## Reaction sequence 1
1. ADP => dADP. dADP + Thioredoxin disulfide + H2O <=> Thioredoxin + ADP (R02017, EC 1.17.4.1). Catalysed by ribonucleoside-diphosphate reductase alpha chain: MYA_0511, MYA_5667; ribonucleoside-diphosphate reductase beta chain: MYA_0513.
2. dADP <=> dATP. ATP + dADP <=> ADP + dATP (R01137, EC 2.7.4.6). Catalysed by nucleoside-diphosphate kinase: MYA_1606.
3. New starting compound: GDP => dGDP. dGDP + Thioredoxin disulfide + H2O <=> GDP + Thioredoxin (R02019, EC 1.17.4.1). Catalysed by ribonucleoside-diphosphate reductase alpha chain: MYA_0511, MYA_5667; ribonucleoside-diphosphate reductase beta chain: MYA_0513.
4. dGDP <=> dGTP. ATP + dGDP <=> ADP + dGTP (R01857, EC 2.7.4.6). Catalysed by nucleoside-diphosphate kinase: MYA_1606.
5. New starting compound: CDP => dCDP. dCDP + Thioredoxin disulfide + H2O <=> Thioredoxin + CDP (R02024, EC 1.17.4.1). Catalysed by ribonucleoside-diphosphate reductase alpha chain: MYA_0511, MYA_5667; ribonucleoside-diphosphate reductase beta chain: MYA_0513.
6. dCDP <=> dCTP. ATP + dCDP <=> ADP + dCTP (R02326, EC 2.7.4.6). Catalysed by nucleoside-diphosphate kinase: MYA_1606.
7. New starting compound: UDP <=> dUDP. dUDP + Thioredoxin disulfide + H2O <=> Thioredoxin + UDP (R02018, EC 1.17.4.1). Catalysed by ribonucleoside-diphosphate reductase alpha chain: MYA_0511, MYA_5667; ribonucleoside-diphosphate reductase beta chain: MYA_0513.
8. dUDP <=> dUTP. ATP + dUDP <=> ADP + dUTP (R02331, EC 2.7.4.6). Catalysed by nucleoside-diphosphate kinase: MYA_1606.

## Reaction sequence 2
1. UDP <=> dUDP. Reaction R02018 (MYA_0511, MYA_5667, MYA_0513), as in step 7 of reaction sequence 1.
2. dUDP <=> dUTP. Reaction R02331 (MYA_1606), as in step 8 of reaction sequence 1.
3. dUTP => dUMP. dUTP + H2O <=> dUMP + Diphosphate (R02100, EC 3.6.1.23). Catalysed by dUTP diphosphatase: MYA_2280.
4. dUMP => dTMP. dUMP + 5,10-Methylenetetrahydrofolate <=> Dihydrofolate + dTMP (R02101, EC 2.1.1.45). Catalysed by thymidylate synthase: MYA_0978.
5. dTMP => dTDP. ATP + dTMP <=> ADP + dTDP (R02094, EC 2.7.4.9). Catalysed by dTMP kinase: MYA_1685.
6. dTDP <=> dTTP. ATP + dTDP <=> ADP + dTTP (R02093, EC 2.7.4.6). Catalysed by nucleoside-diphosphate kinase: MYA_1606.

## Reaction sequence 3
1. IMP => Xanthosine 5'-phosphate. IMP + NAD+ + H2O <=> Xanthosine 5'-phosphate + NADH + H+ (R01130, EC 1.1.1.205). Catalysed by IMP dehydrogenase: MYA_1773.
2. Xanthosine 5'-phosphate => GMP. ATP + Xanthosine 5'-phosphate + Ammonia <=> AMP + Diphosphate + GMP (R01230, EC 6.3.5.2). Catalysed by GMP synthase (glutamine-hydrolysing): MYA_0065, MYA_1771. Alternatively: ATP + Xanthosine 5'-phosphate + L-Glutamine + H2O <=> AMP + Diphosphate + GMP + L-Glutamate (R01231, EC 6.3.5.2). Catalysed by GMP synthase (glutamine-hydrolysing): MYA_0065, MYA_1771.
3. GMP <=> GDP. ATP + GMP <=> ADP + GDP (R00332, EC 2.7.4.8). Catalysed by guanylate kinase: MYA_0889.
4. GDP <=> GTP. ATP + GDP <=> ADP + GTP (R00330, EC 2.7.4.6). Catalysed by nucleoside-diphosphate kinase: MYA_1606.

## Reaction sequence 4
1. UMP <=> UDP. ATP + UMP <=> ADP + UDP (R00158, EC 2.7.4.22). Catalysed by uridylate kinase: MYA_1801.
2. UDP <=> UTP. ATP + UDP <=> ADP + UTP (R00156, EC 2.7.4.6). Catalysed by nucleoside-diphosphate kinase: MYA_1606.
3. UTP => CTP. ATP + UTP + Ammonia <=> ADP + Orthophosphate + CTP (R00571, EC 6.3.4.2). Catalysed by CTP synthase: MYA_1892. Alternatively: ATP + UTP + L-Glutamine + H2O <=> ADP + Orthophosphate + CTP + L-Glutamate (R00573, EC 6.3.4.2). Catalysed by CTP synthase: MYA_1892.
4. CTP <=> CDP. ATP + CDP <=> ADP + CTP (R00570, EC 2.7.4.6). Catalysed by nucleoside-diphosphate kinase: MYA_1606.

## Reaction sequence 5 (genes listed for only part of it)
1. AMP => IMP. Reaction R00181. No gene is listed for this step.
2. IMP => Inosine. IMP + H2O <=> Inosine + Orthophosphate (R01126, EC 3.1.3.5). Catalysed by 5'/3'-nucleotidase: MYA_1614.
3. From the substrate of step 1: AMP => Adenosine. AMP + H2O <=> Adenosine + Orthophosphate (R00183, EC 3.1.3.5). Catalysed by 5'/3'-nucleotidase: MYA_1614.
4. Adenosine => Inosine. Adenosine + H2O <=> Inosine + Ammonia (R01560, EC 3.5.4.4). Catalysed by purine-nucleoside/S-methyl-5'-thioadenosine phosphorylase / adenosine deaminase: MYA_1581.
5. Inosine <=> Hypoxanthine. Inosine + Orthophosphate <=> Hypoxanthine + alpha-D-Ribose 1-phosphate (R01863, EC 2.4.2.1). Catalysed by purine-nucleoside/S-methyl-5'-thioadenosine phosphorylase / adenosine deaminase: MYA_1581; purine/pyrimidine-nucleoside phosphorylase: MYA_4137.
6. Hypoxanthine => Xanthine. Hypoxanthine + NAD+ + H2O <=> Xanthine + NADH + H+ (R01768, EC 1.17.1.4). Catalysed by xanthine dehydrogenase YagR molybdenum-binding subunit: MYA_2707; xanthine dehydrogenase YagS FAD-binding subunit: MYA_2708; xanthine dehydrogenase small subunit: MYA_0725; xanthine dehydrogenase large subunit: MYA_0726; xanthine dehydrogenase YagT iron-sulfur-binding subunit: MYA_2709.
7. Xanthine => Urate. Xanthine + NAD+ + H2O <=> Urate + NADH + H+ (R02103, EC 1.17.1.4). Catalysed by xanthine dehydrogenase YagR molybdenum-binding subunit: MYA_2707; xanthine dehydrogenase YagS FAD-binding subunit: MYA_2708; xanthine dehydrogenase small subunit: MYA_0725; xanthine dehydrogenase large subunit: MYA_0726; xanthine dehydrogenase YagT iron-sulfur-binding subunit: MYA_2709.

## Reaction sequence 6
1. IMP => N6-(1,2-Dicarboxyethyl)-AMP. GTP + IMP + L-Aspartate <=> GDP + Orthophosphate + N6-(1,2-Dicarboxyethyl)-AMP (R01135, EC 6.3.4.4). Catalysed by adenylosuccinate synthase: MYA_1591, MYA_5092.
2. N6-(1,2-Dicarboxyethyl)-AMP => AMP. N6-(1,2-Dicarboxyethyl)-AMP <=> Fumarate + AMP (R01083, EC 4.3.2.2). Catalysed by adenylosuccinate lyase: MYA_0575.
3. AMP <=> ADP. ATP + AMP <=> 2 ADP (R00127, EC 2.7.4.3). Catalysed by adenylate kinase: MYA_2312.
4. ADP <=> ATP. ATP + NDP <=> ADP + Nucleoside triphosphate (R00331, EC 2.7.4.6). Catalysed by nucleoside-diphosphate kinase: MYA_1606.

## Reaction sequence 7
1. GMP => Guanosine. GMP + H2O <=> Guanosine + Orthophosphate (R01227, EC 3.1.3.5). Catalysed by 5'/3'-nucleotidase: MYA_1614.
2. Guanosine <=> Guanine. Guanosine + Orthophosphate <=> Guanine + alpha-D-Ribose 1-phosphate (R02147, EC 2.4.2.1). Catalysed by purine-nucleoside/S-methyl-5'-thioadenosine phosphorylase / adenosine deaminase: MYA_1581; purine/pyrimidine-nucleoside phosphorylase: MYA_4137.
3. Guanine => Xanthine. Guanine + H2O <=> Xanthine + Ammonia (R01676, EC 3.5.4.3). Catalysed by guanine deaminase: MYA_0907.
4. Xanthine => Urate. Reaction R02103 (MYA_2707, MYA_2708, MYA_0725, MYA_0726, MYA_2709), as in step 7 of reaction sequence 5.

## Further reactions
* AMP => Adenine. AMP + H2O <=> Adenine + D-Ribose 5-phosphate (R00182, EC 3.2.2.4). Catalysed by AMP nucleosidase: MYA_3953.
* Adenine <=> AMP. AMP + Diphosphate <=> Adenine + 5-Phospho-alpha-D-ribose 1-diphosphate (R00190, EC 2.4.2.7). Catalysed by adenine phosphoribosyltransferase: MYA_2545.
* Adenine => Hypoxanthine. Adenine + H2O <=> Hypoxanthine + Ammonia (R01244, EC 3.5.4.2). Catalysed by adenine deaminase: MYA_0909.
* Hypoxanthine => IMP. IMP + Diphosphate <=> Hypoxanthine + 5-Phospho-alpha-D-ribose 1-diphosphate (R01132, EC 2.4.2.8). Catalysed by hypoxanthine phosphoribosyltransferase: MYA_0505.
* dGTP => Deoxyguanosine. dGTP + H2O <=> Deoxyguanosine + Triphosphate (R01856, EC 3.1.5.1). Catalysed by dGTPase: MYA_0316.
* dGMP => Deoxyguanosine. dGMP + H2O <=> Deoxyguanosine + Orthophosphate (R01968, EC 3.1.3.5). Catalysed by 5'/3'-nucleotidase: MYA_1614.
* Guanine => GMP. GMP + Diphosphate <=> Guanine + 5-Phospho-alpha-D-ribose 1-diphosphate (R01229, EC 2.4.2.8). Catalysed by hypoxanthine phosphoribosyltransferase: MYA_0505.
* dGMP <=> dGDP. ATP + dGMP <=> ADP + dGDP (R02090, EC 2.7.4.8). Catalysed by guanylate kinase: MYA_0889.
* Cytosine => Uracil. Cytosine + H2O <=> Uracil + Ammonia (R00974, EC 3.5.4.1). Catalysed by cytosine/creatinine deaminase: MYA_4343.
* Uracil => UMP. UMP + Diphosphate <=> Uracil + 5-Phospho-alpha-D-ribose 1-diphosphate (R00966, EC 2.4.2.9). Catalysed by uracil phosphoribosyltransferase: MYA_2086; pyrimidine operon attenuation protein / uracil phosphoribosyltransferase: MYA_0757.
* UMP => Uridine. UMP + H2O <=> Uridine + Orthophosphate (R00963, EC 3.1.3.5). Catalysed by 5'/3'-nucleotidase: MYA_1614.
* Uridine <=> Uracil. Uridine + Orthophosphate <=> Uracil + alpha-D-Ribose 1-phosphate (R01876, EC 2.4.2.2). Catalysed by purine/pyrimidine-nucleoside phosphorylase: MYA_4137.
* CMP => Cytidine. CMP + H2O <=> Cytidine + Orthophosphate (R00511, EC 3.1.3.5). Catalysed by 5'/3'-nucleotidase: MYA_1614.
* CMP <=> CDP. ATP + CMP <=> ADP + CDP (R00512, EC 2.7.4.25). Catalysed by CMP/dCMP kinase: MYA_0937.
* Cytidine <=> Cytosine. Cytidine + Orthophosphate <=> Cytosine + alpha-D-Ribose 1-phosphate (R02296, EC 2.4.2.2). Catalysed by purine/pyrimidine-nucleoside phosphorylase: MYA_4137.
* dUMP => dUDP. ATP + dUMP <=> ADP + dUDP (R02098, EC 2.7.4.9). Catalysed by dTMP kinase: MYA_1685.
* dUMP => Deoxyuridine. dUMP + H2O <=> Deoxyuridine + Orthophosphate (R02102, EC 3.1.3.5). Catalysed by 5'/3'-nucleotidase: MYA_1614.
* dCMP => Deoxycytidine. dCMP + H2O <=> Deoxycytidine + Orthophosphate (R01664, EC 3.1.3.5). Catalysed by 5'/3'-nucleotidase: MYA_1614.
* dCMP <=> dCDP. ATP + dCMP <=> ADP + dCDP (R01665, EC 2.7.4.25). Catalysed by CMP/dCMP kinase: MYA_0937.
* dCTP => dUTP. dCTP + H2O <=> dUTP + Ammonia (R02325, EC 3.5.4.13). Catalysed by dCTP deaminase: MYA_2205.
* dTMP => Thymidine. dTMP + H2O <=> Thymidine + Orthophosphate (R01569, EC 3.1.3.5). Catalysed by 5'/3'-nucleotidase: MYA_1614.
* Thymidine <=> Thymine. Thymidine + Orthophosphate <=> Thymine + 2-Deoxy-D-ribose 1-phosphate (R01570, EC 2.4.2.2). Catalysed by purine/pyrimidine-nucleoside phosphorylase: MYA_4137.
* dTTP => dTMP. dTTP + H2O <=> dTMP + Diphosphate (R11323, EC 3.6.1.-). Catalysed by nucleoside triphosphate pyrophosphatase: MYA_2094.
* Adenosine <=> AMP. ATP + Adenosine <=> ADP + AMP (R00185, EC 2.7.1.20). Catalysed by adenosine kinase: MYA_0516.
* Adenosine <=> Adenine. Adenosine + Orthophosphate <=> Adenine + alpha-D-Ribose 1-phosphate (R01561, EC 2.4.2.1). Catalysed by purine-nucleoside/S-methyl-5'-thioadenosine phosphorylase / adenosine deaminase: MYA_1581; purine/pyrimidine-nucleoside phosphorylase: MYA_4137.
* Xanthine => Xanthosine 5'-phosphate. Xanthosine 5'-phosphate + Diphosphate <=> Xanthine + 5-Phospho-alpha-D-ribose 1-diphosphate (R02142, EC 2.4.2.8). Catalysed by hypoxanthine phosphoribosyltransferase: MYA_0505.
* Xanthosine 5'-phosphate => Xanthosine. Xanthosine 5'-phosphate + H2O <=> Xanthosine + Orthophosphate (R02719, EC 3.1.3.5). Catalysed by 5'/3'-nucleotidase: MYA_1614.
* Xanthosine <=> Xanthine. Xanthosine + Orthophosphate <=> Xanthine + alpha-D-Ribose 1-phosphate (R02297, EC 2.4.2.1). Catalysed by purine/pyrimidine-nucleoside phosphorylase: MYA_4137.
* UTP => UMP. UTP + H2O <=> UMP + Diphosphate (R00662, EC 3.6.1.-). Catalysed by nucleoside triphosphate pyrophosphatase: MYA_2094.
* CTP => CMP. CTP + H2O <=> CMP + Diphosphate (R00515, EC 3.6.1.-). Catalysed by nucleoside triphosphate pyrophosphatase: MYA_2094.
* XTP => Xanthosine 5'-phosphate. XTP + H2O <=> Xanthosine 5'-phosphate + Diphosphate (R02720, EC 3.6.1.66). Catalysed by XTP/dITP diphosphohydrolase: MYA_0886.
* dIDP <=> dITP. ATP + dIDP <=> ADP + dITP (R03530, EC 2.7.4.6). Catalysed by nucleoside-diphosphate kinase: MYA_1606.
* dITP => 2'-Deoxyinosine 5'-phosphate. dITP + H2O <=> 2'-Deoxyinosine 5'-phosphate + Diphosphate (R03531, EC 3.6.1.66). Catalysed by XTP/dITP diphosphohydrolase: MYA_0886.
* 2'-Deoxyinosine 5'-phosphate => Deoxyinosine. 2'-Deoxyinosine 5'-phosphate + H2O <=> Deoxyinosine + Orthophosphate (R12958, EC 3.1.3.5). Catalysed by 5'/3'-nucleotidase: MYA_1614.
* IDP <=> ITP. ATP + IDP <=> ADP + ITP (R00722, EC 2.7.4.6). Catalysed by nucleoside-diphosphate kinase: MYA_1606.
* dAMP <=> dADP. ATP + dAMP <=> ADP + dADP (R01547, EC 2.7.4.3). Catalysed by adenylate kinase: MYA_2312.
* dAMP => Deoxyadenosine. dAMP + H2O <=> Deoxyadenosine + Orthophosphate (R02088, EC 3.1.3.5). Catalysed by 5'/3'-nucleotidase: MYA_1614.

This pathway is Nucleotide metabolism - Burkholderia sp. KJ006.
KEGG pathway buk01232
Class: Pathway map

## Modules complete in this genome
* Adenine ribonucleotide biosynthesis, IMP => ADP,ATP (M00049)
* Guanine ribonucleotide biosynthesis, IMP => GDP,GTP (M00050)
* Pyrimidine ribonucleotide biosynthesis, UMP => UDP/UTP,CDP/CTP (M00052)
* Deoxyribonucleotide biosynthesis, ADP/GDP/CDP/UDP => dATP/dGTP/dCTP/dUTP (M00053)
* Pyrimidine deoxyribonucleotide biosynthesis, UDP => dTTP (M00938)
* Guanine ribonucleotide degradation, GMP => Urate (M00959)
* Adenine ribonucleotide degradation, AMP => Urate (M00958)
